# Glycerophospholipid metabolism - Sphingorhabdus sp. M41
KEGG pathway sphg00564
Organism: Sphingorhabdus sp. M41 (Prokaryotes > Bacteria > Alphaproteobacteria > Sphingorhabdus)
Derived from the reference map by orthology, which does not show that the pathway is active here.
Class: Metabolism > Lipid metabolism

Phosphatidylcholine (PC) biosynthesis, PE => PC (module M00091, complete in this genome)
1. Phosphatidylethanolamine => Phosphatidyl-N-methylethanolamine. S-Adenosyl-L-methionine + Phosphatidylethanolamine <=> S-Adenosyl-L-homocysteine + Phosphatidyl-N-methylethanolamine (R02056, EC 2.1.1.17). Catalysed by phosphatidylethanolamine/phosphatidyl-N-methylethanolamine N-methyltransferase: AZE99_11635.
2. Phosphatidyl-N-methylethanolamine => Phosphatidyl-N-dimethylethanolamine. S-Adenosyl-L-methionine + Phosphatidyl-N-methylethanolamine <=> S-Adenosyl-L-homocysteine + Phosphatidyl-N-dimethylethanolamine (R03424, EC 2.1.1.71). Catalysed by phosphatidylethanolamine/phosphatidyl-N-methylethanolamine N-methyltransferase: AZE99_11635.
3. Phosphatidyl-N-dimethylethanolamine => Phosphatidylcholine. S-Adenosyl-L-methionine + Phosphatidyl-N-dimethylethanolamine <=> S-Adenosyl-L-homocysteine + Phosphatidylcholine (R01320, EC 2.1.1.71). Catalysed by phosphatidylethanolamine/phosphatidyl-N-methylethanolamine N-methyltransferase: AZE99_11635.

Phosphatidylethanolamine (PE) biosynthesis, PA => PS => PE (module M00093, complete in this genome)
1. Phosphatidate => CDP-diacylglycerol. CTP + Phosphatidate <=> Diphosphate + CDP-diacylglycerol (R01799, EC 2.7.7.41). Catalysed by phosphatidate cytidylyltransferase: AZE99_05290.
2. CDP-diacylglycerol => Phosphatidylserine. CDP-diacylglycerol + L-Serine <=> CMP + Phosphatidylserine (R01800, EC 2.7.8.8). Catalysed by CDP-diacylglycerol---serine O-phosphatidyltransferase: AZE99_05255.
3. Phosphatidylserine => Phosphatidylethanolamine. Phosphatidylserine <=> Phosphatidylethanolamine + CO2 (R02055, EC 4.1.1.65). Catalysed by phosphatidylserine decarboxylase: AZE99_05250, AZE99_08750.

Further reactions
* 1,2-Diacyl-sn-glycerol => Phosphatidate. ATP + 1,2-Diacyl-sn-glycerol <=> ADP + Phosphatidate (R02240, EC 2.7.1.107). Catalysed by diacylglycerol kinase (ATP): AZE99_15835.
* Phosphatidylcholine => 1-Acyl-sn-glycero-3-phosphocholine. Phosphatidylcholine + H2O <=> 1-Acyl-sn-glycero-3-phosphocholine + Fatty acid (R01315, EC 3.1.1.4). Catalysed by TAG lipase / steryl ester hydrolase / phospholipase A2 / LPA acyltransferase: AZE99_05940.
* sn-Glycero-3-phosphocholine => sn-Glycerol 3-phosphate + Choline. sn-Glycero-3-phosphocholine + H2O <=> Choline + sn-Glycerol 3-phosphate (R01030, EC 3.1.4.46). Catalysed by glycerophosphoryl diester phosphodiesterase: AZE99_02330.
* sn-Glycerol 3-phosphate <=> Glycerone phosphate. sn-Glycerol 3-phosphate + NAD+ <=> Glycerone phosphate + NADH + H+ (R00842, EC 1.1.1.94). Catalysed by glycerol-3-phosphate dehydrogenase (NAD(P)+): AZE99_03010, AZE99_05955.
* 1-Acyl-sn-glycerol 3-phosphate => Phosphatidate. Phosphatidate + CoA <=> 1-Acyl-sn-glycerol 3-phosphate + Acyl-CoA (R02241, EC 2.3.1.51). Catalysed by 1-acyl-sn-glycerol-3-phosphate acyltransferase: AZE99_15485; TAG lipase / steryl ester hydrolase / phospholipase A2 / LPA acyltransferase: AZE99_05940.
* sn-Glycerol 3-phosphate <=> Glycerone phosphate. sn-Glycerol 3-phosphate + NADP+ <=> Glycerone phosphate + NADPH + H+ (R00844, EC 1.1.1.94). Catalysed by glycerol-3-phosphate dehydrogenase (NAD(P)+): AZE99_03010, AZE99_05955.
* sn-Glycerol 3-phosphate <=> Glycerone phosphate. sn-Glycerol 3-phosphate + FAD <=> Glycerone phosphate + FADH2 (R00848, EC 1.1.5.3). Catalysed by glycerol-3-phosphate dehydrogenase: AZE99_08220.
* sn-Glycerol 3-phosphate => 1-Acyl-sn-glycerol 3-phosphate. sn-Glycerol 3-phosphate + Acyl-CoA <=> 1-Acyl-sn-glycerol 3-phosphate + CoA (R00851, EC 2.3.1.15). Catalysed by glycerol-3-phosphate O-acyltransferase: AZE99_05930.
* sn-Glycerol 3-phosphate => 1-Acyl-sn-glycerol 3-phosphate. Acyl phosphate + sn-Glycerol 3-phosphate <=> 1-Acyl-sn-glycerol 3-phosphate + Orthophosphate (R12241, EC 2.3.1.275). Catalysed by acyl phosphate:glycerol-3-phosphate acyltransferase: AZE99_07650.
* Phosphatidylethanolamine => 1-Acyl-sn-glycero-3-phosphoethanolamine. Phosphatidylethanolamine + H2O <=> 1-Acyl-sn-glycero-3-phosphoethanolamine + Fatty acid (R02053, EC 3.1.1.4). Catalysed by TAG lipase / steryl ester hydrolase / phospholipase A2 / LPA acyltransferase: AZE99_05940.
* sn-Glycero-3-phosphoethanolamine => Ethanolamine + sn-Glycerol 3-phosphate. sn-Glycero-3-phosphoethanolamine + H2O <=> Ethanolamine + sn-Glycerol 3-phosphate (R01470, EC 3.1.4.46). Catalysed by glycerophosphoryl diester phosphodiesterase: AZE99_02330.
* CDP-diacylglycerol + Phosphatidylglycerol => Cardiolipin. Phosphatidylglycerol + CDP-diacylglycerol <=> Cardiolipin + CMP (R02030, EC 2.7.8.41). Catalysed by cardiolipin synthase (CMP-forming): AZE99_08440.
* Phosphatidylglycerol => Cardiolipin. 2 Phosphatidylglycerol <=> Cardiolipin + Glycerol (R07390, EC 2.7.8.-). Catalysed by cardiolipin synthase A/B: AZE99_11500.

Other genes on the map
* AZE99_10835: lysophospholipase [K01048; EC 3.1.1.5]

Modules complete in this genome
* Phosphatidylcholine (PC) biosynthesis, PE => PC (M00091)
* Phosphatidylethanolamine (PE) biosynthesis, PA => PS => PE (M00093)
